One subsystem of bin_26_operams (gzampieri/coco_paper), a genome-scale metabolic model of an organism or community that the file does not name: 4 reactions and 3 genes.
The model file names no subsystems; reactions are grouped by the subsystem or pathway that their identifiers have in BiGG, VMH, KEGG or MetaCyc, so a group may be only a fragment of its pathway.

reaction | equation | compartment | EC | gene rule | PMID
DROPPRx | H+ + NADH + 2 5 Diamino 6 hydroxy 4 5 phosphoribosylamino pyrimidine => NAD+ + 2 5 diamino 6 ribitylamino 4 3H pyrimidinone 5 phosphate | cytosol | - | bin_26_operams__18_10 and bin_26_operams__1_31 | -
IPDDI3x | H+ + Isopentenyl diphosphate + NADH + Coenzyme ferredoxin 420-2 (oxidized) => Dimethylallyl diphosphate + NAD+ + Coenzyme ferredoxin 420-2 (reduced) | cytosol | - | bin_26_operams__1_221 | -
IPDDI3y | H+ + Isopentenyl diphosphate + NADPH + Coenzyme ferredoxin 420-2 (oxidized) => Dimethylallyl diphosphate + NADP+ + Coenzyme ferredoxin 420-2 (reduced) | cytosol | - | bin_26_operams__1_221 | -
SLDy | NADP+ + Sl L c <=> H+ + NADPH + 3spyr c | cytosol | 1.1.1.272 | - | -

Subsystem: Vitamins & Cofactor Biosynthesis